# Phospholipid Biosynthesis CL(15:0/15:1(9Z)/16:1(11Z)/18:0) (PW760893)

Organism: Escherichia coli
Category: Metabolic

## Summary
Phospholipids are membrane components in E. coli. The major phospholipids of E. coli are phosphatidylethanolamine, phosphatidylglycerol and cardiolipin. All phospholipids contain sn-glycerol-3-phosphate esterified with fatty acids at the sn-1 and sn-2 positions. The reaction starts from a glycerone phosphate (dihydroxyacetone phosphate) produced in glycolysis. The glycerone phosphate is transformed to a sn-glycerol 3-phosphate (glycerol 3 phosphate) by NADPH driven glycerol-3-phosphate dehydrogenase. Sn-glycerol 3-phosphate is transformed to a 1-acyl-sn-glycerol 3-phosphate(1-oleyl-2-lyso-phosphatidate , 1-palmitoylglycerol 3-phosphate , 1-stearoyl-sn-glycerol 3-phosphate). This can be achieve by a sn-glycerol-3-phosphate 1-0-acyltransferase that interacts either with a long-chain acyl-CoA or with an acyl-[acp]. The 1-acyl-sn-glycerol 3-phosphate is transformed into a 1,2-diacyl-sn-glycerol 3-phosphate through a 1-acylglycerol-3-phosphate O-acyltransferase. This compound is then converted into a CPD-diacylglycerol through a CTP (phosphatidate cytididyltransferase. CPD-diacylglycerol can be transformed either to a L-1-phosphatidylserine or a L-1-phosphatidylglycerol-phosphate through a phosphatidylserine synthase or a phosphatidylglycerophosphate synthase respectively. The L-1-phosphatidylserine transforms into L-1-phosphatidylethanolamine through a phosphatidylserine decarboxylase, o the other hand L-1-phosphatidylglycerol-phosphate gets transformed into a L-1-phosphatidyl-glycerol through a phosphatidylglycerophosphatase. These 2 products combines produce a cardiolipin and a ethanolamine. The L-1 phosphatidyl-glycerol can also interact with cardiolipin synthase resulting in a glycerol and a cardiolipin.

## References
PMID 26443744